# De Novo Triacylglycerol Biosynthesis TG(18:0/18:0/20:0) (SMP0089820, PW090840)

Organism: Rattus norvegicus
Category: Metabolic

## Description
A triglyceride (TG, triacylglycerol, TAG, or triacylglyceride) is an ester derived from glycerol and three fatty acids. Triglycerides are the main constituents of body fat in humans and other animals, as well as vegetable fat. They are also present in the blood to enable the bidirectional transference of adipose fat and blood glucose from the liver, and are a major component of human skin oils (Wikipedia). De novo biosynthesis of triglycerides is also known as the phosphatidic acid pathway, and it is mainly associated with the liver and adipose tissue. All membrane-localized enzymes are coloured dark green in the image. First, dihydroxyacetone phosphate (or glycerone phosphate) from glycolysis is used by the cytosolic enzyme glycerol-3-phosphate dehydrogenase [NAD(+)] to synthesize sn-glycerol 3-phosphate. Second, the mitochondrial outer membrane enzyme glycerol-3-phosphate acyltransferase esterifies an acyl-group to the sn-1 position of sn-glycerol 3-phosphate to form 1-acyl-sn-glycerol 3-phosphate (lysophosphatidic acid or LPA). The next three steps are localized to the endoplasmic reticulum membrane. The enzyme 1-acyl-sn-glycerol-3-phosphate acyltransferase converts LPA into phosphatidic acid (1,2-diacyl-sn-glycerol 3-phosphate) by esterifying an acyl-group to the sn-2 position of the glycerol backbone. Next, magnesium-dependent phosphatidate phosphatase catalyzes the conversion of phosphatidic acid into diacylglycerol. Last, the enzyme diacylglycerol O-acyltransferase synthesizes triacylglycerol from diacylglycerol and a fatty acyl-CoA.

## Proteins
Glycerol-3-phosphate dehydrogenase [NAD(+)] (Gpd1l, D3ZAP9); Glycerol-3-phosphate acyltransferase 2, mitochondrial (Gpat2, D3ZI76); 1-acylglycerol-3-phosphate O-acyltransferase 1; Lipin 2; Diacylglycerol O-acyltransferase 1 (Dgat1, Q9ERM3)

## Metabolites
Coenzyme A; DG(18:0/18:0/0:0); Dihydroxyacetone phosphate; Eicosanoyl-CoA; Glycerol 3-phosphate; Hydrogen Ion; LPA(18:0/0:0); NAD; NADH; PA(18:0/18:0); Phosphate; Stearoyl-CoA; TG(18:0/18:0/20:0)[iso3]; Water

## Steps
1. NADH + Dihydroxyacetone phosphate + Hydrogen Ion => NAD + Glycerol 3-phosphate; catalyst: Glycerol-3-phosphate dehydrogenase [NAD(+)], cytoplasmic (Gpd1l)
2. Stearoyl-CoA + Glycerol 3-phosphate => Coenzyme A + LPA(18:0/0:0); catalyst: Glycerol-3-phosphate acyltransferase 2, mitochondrial (Gpat2)
3. Transport: LPA(18:0/0:0) [Mitochondrial Outer Membrane] => LPA(18:0/0:0) [Endoplasmic Reticulum Membrane]
4. Stearoyl-CoA + LPA(18:0/0:0) => Coenzyme A + PA(18:0/18:0); catalyst: 1-acylglycerol-3-phosphate O-acyltransferase 1
5. Water + PA(18:0/18:0) => DG(18:0/18:0/0:0) + Phosphate; catalyst: Lipin 2
6. Eicosanoyl-CoA + DG(18:0/18:0/0:0) => Coenzyme A + TG(18:0/18:0/20:0)[iso3]; catalyst: Diacylglycerol O-acyltransferase (Dgat1)

## Linked pathways
Glycolysis via Dihydroxyacetone phosphate